Pyrimidine catabolism in Paenibacillus graminis
Subsystem of Paenibacillus_graminis_C4D1M (opencobra/cobratoolbox), a genome-scale metabolic model of Paenibacillus graminis. It holds 18 reactions and 17 genes.

reaction | equation | compartment | EC | gene rule | PMID
Cytosine deaminase | Water + proton + cytosine -> Ammonium + uracil | cytosol | 3.5.4.1 | g.1267.peg.4683 | -
dihydrouracil dehydrogenase (NADP) | Nicotinamide adenine dinucleotide phosphate + 5,6-dihydrouracil <-> proton + Nicotinamide adenine dinucleotide phosphate - reduced + uracil | cytosol | 1.3.1.2 | g.1267.peg.5924 | -
dCTP aminohydrolase (dUMP-forming) | 2 Water + dCTP -> Ammonium + Diphosphate + dUMP | cytosol | - | g.1267.peg.2786 | -
5'-nucleotidase (dUMP) | Water + dUMP -> hydrogenphosphate + Deoxyuridine | cytosol | 3.1.3.5, 3.1.3.89 | g.1267.peg.81 or g.1267.peg.1700 | -
dihydropyrimidinase (5,6-dihydrouracil) | Water + 5,6-dihydrouracil -> proton + N-carbamoyl-beta-alaninate | cytosol | 3.5.2.2 | g.1267.peg.5722 or (g.1267.peg.5515 or g.1267.peg.6246 or g.1267.peg.3509) | -
b-ureidopropionase | Water + 2 proton + N-carbamoyl-beta-alaninate -> Ammonium + carbon dioxide + beta-alanine | cytosol | 3.5.1.6 | g.1267.peg.5779 or g.1267.peg.1119 | -
dihydropyrimidinase (dihydrothymine) | Water + 5,6-dihydrothymine -> proton + 3-Ureidoisobutyrate | cytosol | 3.5.2.2 | g.1267.peg.5722 or (g.1267.peg.5515 or g.1267.peg.6246 or g.1267.peg.3509) | -
beta-ureidopropionase (D-3-amino-isobutanoate forming) | Water + 2 proton + 3-Ureidoisobutyrate -> Ammonium + carbon dioxide + D-3-Amino-isobutanoate | cytosol | - | g.1267.peg.1119 or g.1267.peg.5779 | -
dihydrothymin dehydrogenase (NADP) | Nicotinamide adenine dinucleotide phosphate + 5,6-dihydrothymine <-> proton + Nicotinamide adenine dinucleotide phosphate - reduced + Thymine | cytosol | 1.3.1.2 | g.1267.peg.5924 | -
dUTP diphosphatase | Water + dUTP -> proton + Diphosphate + dUMP | cytosol | 3.6.1.-, 3.6.1.23, 3.6.1.9 | g.1267.peg.2530 or (g.1267.peg.3828 or g.1267.peg.2965 or g.1267.peg.5124) | -
5-Methylcytosine aminohydrolase | Water + proton + 5-Methylcytosine -> Ammonium + Thymine | cytosol | - | g.1267.peg.4683 | -
5'-nucleotidase (dCMP) | Water + dCMP -> hydrogenphosphate + Deoxycytidine | cytosol | 3.1.3.5, 3.1.3.89 | g.1267.peg.81 | -
deoxycytidine deaminase | Water + proton + Deoxycytidine -> Ammonium + Deoxyuridine | cytosol | 3.5.4.5 | g.1267.peg.2786 or g.1267.peg.4227 | -
5'-nucleotidase (CMP) | Water + CMP -> hydrogenphosphate + Cytidine | cytosol | 3.1.3.5, 3.1.3.91 | g.1267.peg.81 | -
cytidine deaminase | Water + proton + Cytidine -> Ammonium + Uridine | cytosol | 3.5.4.5 | g.1267.peg.2786 or g.1267.peg.4227 | -
5'-nucleotidase (dTMP) | Water + dTMP -> hydrogenphosphate + Thymidine | cytosol | 3.1.3.35, 3.1.3.5, 3.1.3.89 | g.1267.peg.81 | -
P1,P4-Bis(5-nucleosyl)-tetraphosphate nucleotidohydrolase | Water + P1,P4-Bis(5-uridyl) tetraphosphate; UppppU <-> 2 proton + UMP + UTP | cytosol | - | g.1267.peg.3418 | -
5'-nucleotidase (UMP) | Water + UMP -> hydrogenphosphate + Uridine | cytosol | 3.1.3.5 | g.1267.peg.81 | -